Clostridium difficile 630 (csbl/Jenior_CdifficileGENRE_2021): Lysine degradation
Organism: Clostridioides difficile 630
7 reactions and 4 genes.
The model file names no subsystems; reactions are grouped by the subsystem or pathway that their identifiers have in BiGG, VMH, KEGG or MetaCyc, so a group may be only a fragment of its pathway.

1. N2-(D-1-carboxylethyl)-L-lysine:NADP+ oxidoreductase (L-lysine-forming), EC 1.5.1.16
   H2O + NADP + Lysopine <=> NADPH + Pyruvate + L-Lysine + H+  (cytosol)
   Genes: 272563_._8_._peg_._1567 or 272563_._8_._peg_._3434

2. L-lysine carboxy-lyase (cadaverine-forming), EC 4.1.1.18
   L-Lysine + H+ => CO2 + Cadaverine  (cytosol)
   Genes: 272563_._8_._peg_._927

3. Acetyl-phosphate:L-lysine N6-acetyltransferase, EC 2.3.1.32
   L-Lysine + Acetylphosphate <=> Phosphate + H+ + N6-Acetyl-L-lysine  (cytosol)

4. N6-Acetyl-L-lysine:2-oxoglutarate aminotransferase, EC 2.6.1.-, 2.6.1.65
   2-Oxoglutarate + N6-Acetyl-L-lysine <=> L-Glutamate + 2-Oxo-6-acetamidocaproate  (cytosol)

5. rxn02893, EC 1.1.1.-, 1.2.4.-
   NADH + CO2 + H+ + 5-Acetamidopentanoate <=> H2O + NAD + 2-Oxo-6-acetamidocaproate  (cytosol)

6. Butyryl-CoA dehydrgenase, EC 1.3.1.38, 1.3.1.86
   NADPH + H+ + Crotonyl-CoA => NADP + Butyryl-CoA  (cytosol)
   Genes: CD630_10540

7. 5-Acetamidopentanoate amidohydrolase, EC 3.5.1.-, 3.5.1.63
   H2O + 5-Acetamidopentanoate <=> Acetate + 5-Aminopentanoate  (cytosol)